# PRPP Biosynthesis (SMP0426157)

Organism: Alistipes shahii WAL 8301
Category: Metabolite Pathway / Metabolic
Propagated by homology from SMP0000926

## Description
The biosynthesis of phosphoribosyl pyrophosphate begins as a product of the pentose phosphate and D-ribose 5-phosphate interaction. When catalyzed with a phosphopentomutase, the product is a ribose 1-phosphate. Ribose 1-phosphate can interact spontaneously with ATP resulting in a release of hydrogen ion, ADP and a ribose 1,5-biphosphate. Ribose 1,5-biphosphate is then phosphorylated through a ribose 1,5-bisphosphokinase resulting in the release of ADP and phosphoribosyl pyrophosphate. Phosphoribosyl pyrophosphate will then participate in the purine nucleotides de novo biosynthesis pathway. Alternatively pentose phosphate and D-ribose 5-phosphate's interaction can be phosphorylated through an ATP driven ribose-phosphate diphosphokinase resulting in a release of a hydrogen ion, an AMP and a phosphoribosyl pyrophosphate which will again participate in the purine nucleotides de novo biosynthesis pathway.